Pathway: Degradation of flavonoids - Caldicellulosiruptor acetigenus I77R1B
KEGG pathway cki00946
Organism: Caldicellulosiruptor acetigenus I77R1B (Prokaryotes > Bacteria > other Bacillota > Caldicellulosiruptor)
Genes are placed on KEGG's reference pathway by orthology. The organism may not use every step.
Class: Metabolism > Biosynthesis of other secondary metabolites

Reactions:
Daidzin => Daidzein. Daidzin + H2O <=> Daidzein + beta-D-Glucose (R13051, EC 3.2.1.21). Catalysed by beta-glucosidase: Calkr_2396; beta-glucosidase: Calkr_2207.
Genistin => Genistein. Genistin + H2O <=> Genistein + beta-D-Glucose (R13052, EC 3.2.1.21). Catalysed by beta-glucosidase: Calkr_2396; beta-glucosidase: Calkr_2207.
Isoquercitrin => Quercetin. Isoquercitrin + H2O <=> Quercetin + beta-D-Glucose (R13065, EC 3.2.1.21). Catalysed by beta-glucosidase: Calkr_2396; beta-glucosidase: Calkr_2207.
Naringenin 7-O-beta-D-glucoside => Naringenin. Naringenin 7-O-beta-D-glucoside + H2O <=> Naringenin + beta-D-Glucose (R13081, EC 3.2.1.21). Catalysed by beta-glucosidase: Calkr_2396; beta-glucosidase: Calkr_2207.
